model_merged_ori (HerbertYao/algal-pcFBA): Reactions with no subsystem (part 13 of 31)
Organism: Chlamydomonas reinhardtii
10541 reactions and 434 genes.

- 1.14123 cplx_x(378) → enzyme_DAGAH1819Z18111Z. enzymeForm_DAGAH1819Z18111Z_cplx_x(378), no gene assigned.
- 1.14123 cplx_x(378) → enzyme_DAGAH1819Z18111Z_rev. enzymeForm_DAGAH1819Z18111Z_rev_cplx_x(378), no gene assigned.
- 1.14123 cplx_x(378) → enzyme_DAGAH1819Z1819Z. enzymeForm_DAGAH1819Z1819Z_cplx_x(378), no gene assigned.
- 1.14123 cplx_x(378) → enzyme_DAGAH1819Z1819Z_rev. enzymeForm_DAGAH1819Z1819Z_rev_cplx_x(378), no gene assigned.
- 1.14123 cplx_x(378) → enzyme_TAGAH16018111Z160. enzymeForm_TAGAH16018111Z160_cplx_x(378), no gene assigned.
- 1.14123 cplx_x(378) → enzyme_TAGAH16018111Z160_rev. enzymeForm_TAGAH16018111Z160_rev_cplx_x(378), no gene assigned.
- 1.14123 cplx_x(378) → enzyme_TAGAH16018111Z180. enzymeForm_TAGAH16018111Z180_cplx_x(378), no gene assigned.
- 1.14123 cplx_x(378) → enzyme_TAGAH16018111Z180_rev. enzymeForm_TAGAH16018111Z180_rev_cplx_x(378), no gene assigned.
- 1.14123 cplx_x(378) → enzyme_TAGAH16018111Z18111Z. enzymeForm_TAGAH16018111Z18111Z_cplx_x(378), no gene assigned.
- 1.14123 cplx_x(378) → enzyme_TAGAH16018111Z18111Z_rev. enzymeForm_TAGAH16018111Z18111Z_rev_cplx_x(378), no gene assigned.
- 1.14123 cplx_x(378) → enzyme_TAGAH16018111Z1819Z. enzymeForm_TAGAH16018111Z1819Z_cplx_x(378), no gene assigned.
- 1.14123 cplx_x(378) → enzyme_TAGAH16018111Z1819Z_rev. enzymeForm_TAGAH16018111Z1819Z_rev_cplx_x(378), no gene assigned.
- 1.14123 cplx_x(378) → enzyme_TAGAH16018111Z1835Z9Z12Z. enzymeForm_TAGAH16018111Z1835Z9Z12Z_cplx_x(378), no gene assigned.
- 1.14123 cplx_x(378) → enzyme_TAGAH16018111Z1835Z9Z12Z_rev. enzymeForm_TAGAH16018111Z1835Z9Z12Z_rev_cplx_x(378), no gene assigned.
- 1.14123 cplx_x(378) → enzyme_TAGAH16018111Z1845Z9Z12Z15Z. enzymeForm_TAGAH16018111Z1845Z9Z12Z15Z_cplx_x(378), no gene assigned.
- 1.14123 cplx_x(378) → enzyme_TAGAH16018111Z1845Z9Z12Z15Z_rev. enzymeForm_TAGAH16018111Z1845Z9Z12Z15Z_rev_cplx_x(378), no gene assigned.
- 1.14123 cplx_x(378) → enzyme_TAGAH1601819Z160. enzymeForm_TAGAH1601819Z160_cplx_x(378), no gene assigned.
- 1.14123 cplx_x(378) → enzyme_TAGAH1601819Z160_rev. enzymeForm_TAGAH1601819Z160_rev_cplx_x(378), no gene assigned.
- 1.14123 cplx_x(378) → enzyme_TAGAH1601819Z180. enzymeForm_TAGAH1601819Z180_cplx_x(378), no gene assigned.
- 1.14123 cplx_x(378) → enzyme_TAGAH1601819Z180_rev. enzymeForm_TAGAH1601819Z180_rev_cplx_x(378), no gene assigned.
- 1.14123 cplx_x(378) → enzyme_TAGAH1601819Z18111Z. enzymeForm_TAGAH1601819Z18111Z_cplx_x(378), no gene assigned.
- 1.14123 cplx_x(378) → enzyme_TAGAH1601819Z18111Z_rev. enzymeForm_TAGAH1601819Z18111Z_rev_cplx_x(378), no gene assigned.
- 1.14123 cplx_x(378) → enzyme_TAGAH1601819Z1819Z. enzymeForm_TAGAH1601819Z1819Z_cplx_x(378), no gene assigned.
- 1.14123 cplx_x(378) → enzyme_TAGAH1601819Z1819Z_rev. enzymeForm_TAGAH1601819Z1819Z_rev_cplx_x(378), no gene assigned.
- 1.14123 cplx_x(378) → enzyme_TAGAH1601819Z1835Z9Z12Z. enzymeForm_TAGAH1601819Z1835Z9Z12Z_cplx_x(378), no gene assigned.
- 1.14123 cplx_x(378) → enzyme_TAGAH1601819Z1835Z9Z12Z_rev. enzymeForm_TAGAH1601819Z1835Z9Z12Z_rev_cplx_x(378), no gene assigned.
- 1.14123 cplx_x(378) → enzyme_TAGAH1601819Z1845Z9Z12Z15Z. enzymeForm_TAGAH1601819Z1845Z9Z12Z15Z_cplx_x(378), no gene assigned.
- 1.14123 cplx_x(378) → enzyme_TAGAH1601819Z1845Z9Z12Z15Z_rev. enzymeForm_TAGAH1601819Z1845Z9Z12Z15Z_rev_cplx_x(378), no gene assigned.
- 1.14123 cplx_x(378) → enzyme_TAGAH1801819Z160. enzymeForm_TAGAH1801819Z160_cplx_x(378), no gene assigned.
- 1.14123 cplx_x(378) → enzyme_TAGAH1801819Z160_rev. enzymeForm_TAGAH1801819Z160_rev_cplx_x(378), no gene assigned.
- 1.14123 cplx_x(378) → enzyme_TAGAH1801819Z180. enzymeForm_TAGAH1801819Z180_cplx_x(378), no gene assigned.
- 1.14123 cplx_x(378) → enzyme_TAGAH1801819Z180_rev. enzymeForm_TAGAH1801819Z180_rev_cplx_x(378), no gene assigned.
- 1.14123 cplx_x(378) → enzyme_TAGAH1801819Z18111Z. enzymeForm_TAGAH1801819Z18111Z_cplx_x(378), no gene assigned.
- 1.14123 cplx_x(378) → enzyme_TAGAH1801819Z18111Z_rev. enzymeForm_TAGAH1801819Z18111Z_rev_cplx_x(378), no gene assigned.
- 1.14123 cplx_x(378) → enzyme_TAGAH1801819Z1819Z. enzymeForm_TAGAH1801819Z1819Z_cplx_x(378), no gene assigned.
- 1.14123 cplx_x(378) → enzyme_TAGAH1801819Z1819Z_rev. enzymeForm_TAGAH1801819Z1819Z_rev_cplx_x(378), no gene assigned.
- 1.14123 cplx_x(378) → enzyme_TAGAH1801819Z1835Z9Z12Z. enzymeForm_TAGAH1801819Z1835Z9Z12Z_cplx_x(378), no gene assigned.
- 1.14123 cplx_x(378) → enzyme_TAGAH1801819Z1835Z9Z12Z_rev. enzymeForm_TAGAH1801819Z1835Z9Z12Z_rev_cplx_x(378), no gene assigned.
- 1.14123 cplx_x(378) → enzyme_TAGAH1801819Z1845Z9Z12Z15Z. enzymeForm_TAGAH1801819Z1845Z9Z12Z15Z_cplx_x(378), no gene assigned.
- 1.14123 cplx_x(378) → enzyme_TAGAH1801819Z1845Z9Z12Z15Z_rev. enzymeForm_TAGAH1801819Z1845Z9Z12Z15Z_rev_cplx_x(378), no gene assigned.
- protein_Cre17.g699100 → cplx_x(379). cplxForm_x(379), no gene assigned.
- 0.794914 cplx_x(379) → enzyme_DAGAH16018111Z. enzymeForm_DAGAH16018111Z_cplx_x(379), no gene assigned.
- 0.794914 cplx_x(379) → enzyme_DAGAH16018111Z_rev. enzymeForm_DAGAH16018111Z_rev_cplx_x(379), no gene assigned.
- 0.794914 cplx_x(379) → enzyme_DAGAH1601819Z. enzymeForm_DAGAH1601819Z_cplx_x(379), no gene assigned.
- 0.794914 cplx_x(379) → enzyme_DAGAH1601819Z_rev. enzymeForm_DAGAH1601819Z_rev_cplx_x(379), no gene assigned.
- 0.794914 cplx_x(379) → enzyme_DAGAH1801819Z. enzymeForm_DAGAH1801819Z_cplx_x(379), no gene assigned.
- 0.794914 cplx_x(379) → enzyme_DAGAH1801819Z_rev. enzymeForm_DAGAH1801819Z_rev_cplx_x(379), no gene assigned.
- 0.794914 cplx_x(379) → enzyme_DAGAH18111Z18111Z. enzymeForm_DAGAH18111Z18111Z_cplx_x(379), no gene assigned.
- 0.794914 cplx_x(379) → enzyme_DAGAH18111Z18111Z_rev. enzymeForm_DAGAH18111Z18111Z_rev_cplx_x(379), no gene assigned.
- 0.794914 cplx_x(379) → enzyme_DAGAH18111Z1819Z. enzymeForm_DAGAH18111Z1819Z_cplx_x(379), no gene assigned.
- 0.794914 cplx_x(379) → enzyme_DAGAH18111Z1819Z_rev. enzymeForm_DAGAH18111Z1819Z_rev_cplx_x(379), no gene assigned.
- 0.794914 cplx_x(379) → enzyme_DAGAH1819Z18111Z. enzymeForm_DAGAH1819Z18111Z_cplx_x(379), no gene assigned.
- 0.794914 cplx_x(379) → enzyme_DAGAH1819Z18111Z_rev. enzymeForm_DAGAH1819Z18111Z_rev_cplx_x(379), no gene assigned.
- 0.794914 cplx_x(379) → enzyme_DAGAH1819Z1819Z. enzymeForm_DAGAH1819Z1819Z_cplx_x(379), no gene assigned.
- 0.794914 cplx_x(379) → enzyme_DAGAH1819Z1819Z_rev. enzymeForm_DAGAH1819Z1819Z_rev_cplx_x(379), no gene assigned.
- 0.794914 cplx_x(379) → enzyme_TAGAH16018111Z160. enzymeForm_TAGAH16018111Z160_cplx_x(379), no gene assigned.
- 0.794914 cplx_x(379) → enzyme_TAGAH16018111Z160_rev. enzymeForm_TAGAH16018111Z160_rev_cplx_x(379), no gene assigned.
- 0.794914 cplx_x(379) → enzyme_TAGAH16018111Z180. enzymeForm_TAGAH16018111Z180_cplx_x(379), no gene assigned.
- 0.794914 cplx_x(379) → enzyme_TAGAH16018111Z180_rev. enzymeForm_TAGAH16018111Z180_rev_cplx_x(379), no gene assigned.
- 0.794914 cplx_x(379) → enzyme_TAGAH16018111Z18111Z. enzymeForm_TAGAH16018111Z18111Z_cplx_x(379), no gene assigned.
- 0.794914 cplx_x(379) → enzyme_TAGAH16018111Z18111Z_rev. enzymeForm_TAGAH16018111Z18111Z_rev_cplx_x(379), no gene assigned.
- 0.794914 cplx_x(379) → enzyme_TAGAH16018111Z1819Z. enzymeForm_TAGAH16018111Z1819Z_cplx_x(379), no gene assigned.
- 0.794914 cplx_x(379) → enzyme_TAGAH16018111Z1819Z_rev. enzymeForm_TAGAH16018111Z1819Z_rev_cplx_x(379), no gene assigned.
- 0.794914 cplx_x(379) → enzyme_TAGAH16018111Z1835Z9Z12Z. enzymeForm_TAGAH16018111Z1835Z9Z12Z_cplx_x(379), no gene assigned.
- 0.794914 cplx_x(379) → enzyme_TAGAH16018111Z1835Z9Z12Z_rev. enzymeForm_TAGAH16018111Z1835Z9Z12Z_rev_cplx_x(379), no gene assigned.
- 0.794914 cplx_x(379) → enzyme_TAGAH16018111Z1845Z9Z12Z15Z. enzymeForm_TAGAH16018111Z1845Z9Z12Z15Z_cplx_x(379), no gene assigned.
- 0.794914 cplx_x(379) → enzyme_TAGAH16018111Z1845Z9Z12Z15Z_rev. enzymeForm_TAGAH16018111Z1845Z9Z12Z15Z_rev_cplx_x(379), no gene assigned.
- 0.794914 cplx_x(379) → enzyme_TAGAH1601819Z160. enzymeForm_TAGAH1601819Z160_cplx_x(379), no gene assigned.
- 0.794914 cplx_x(379) → enzyme_TAGAH1601819Z160_rev. enzymeForm_TAGAH1601819Z160_rev_cplx_x(379), no gene assigned.
- 0.794914 cplx_x(379) → enzyme_TAGAH1601819Z180. enzymeForm_TAGAH1601819Z180_cplx_x(379), no gene assigned.
- 0.794914 cplx_x(379) → enzyme_TAGAH1601819Z180_rev. enzymeForm_TAGAH1601819Z180_rev_cplx_x(379), no gene assigned.
- 0.794914 cplx_x(379) → enzyme_TAGAH1601819Z18111Z. enzymeForm_TAGAH1601819Z18111Z_cplx_x(379), no gene assigned.
- 0.794914 cplx_x(379) → enzyme_TAGAH1601819Z18111Z_rev. enzymeForm_TAGAH1601819Z18111Z_rev_cplx_x(379), no gene assigned.
- 0.794914 cplx_x(379) → enzyme_TAGAH1601819Z1819Z. enzymeForm_TAGAH1601819Z1819Z_cplx_x(379), no gene assigned.
- 0.794914 cplx_x(379) → enzyme_TAGAH1601819Z1819Z_rev. enzymeForm_TAGAH1601819Z1819Z_rev_cplx_x(379), no gene assigned.
- 0.794914 cplx_x(379) → enzyme_TAGAH1601819Z1835Z9Z12Z. enzymeForm_TAGAH1601819Z1835Z9Z12Z_cplx_x(379), no gene assigned.
- 0.794914 cplx_x(379) → enzyme_TAGAH1601819Z1835Z9Z12Z_rev. enzymeForm_TAGAH1601819Z1835Z9Z12Z_rev_cplx_x(379), no gene assigned.
- 0.794914 cplx_x(379) → enzyme_TAGAH1601819Z1845Z9Z12Z15Z. enzymeForm_TAGAH1601819Z1845Z9Z12Z15Z_cplx_x(379), no gene assigned.
- 0.794914 cplx_x(379) → enzyme_TAGAH1601819Z1845Z9Z12Z15Z_rev. enzymeForm_TAGAH1601819Z1845Z9Z12Z15Z_rev_cplx_x(379), no gene assigned.
- 0.794914 cplx_x(379) → enzyme_TAGAH1801819Z160. enzymeForm_TAGAH1801819Z160_cplx_x(379), no gene assigned.
- 0.794914 cplx_x(379) → enzyme_TAGAH1801819Z160_rev. enzymeForm_TAGAH1801819Z160_rev_cplx_x(379), no gene assigned.
- 0.794914 cplx_x(379) → enzyme_TAGAH1801819Z180. enzymeForm_TAGAH1801819Z180_cplx_x(379), no gene assigned.
- 0.794914 cplx_x(379) → enzyme_TAGAH1801819Z180_rev. enzymeForm_TAGAH1801819Z180_rev_cplx_x(379), no gene assigned.
- 0.794914 cplx_x(379) → enzyme_TAGAH1801819Z18111Z. enzymeForm_TAGAH1801819Z18111Z_cplx_x(379), no gene assigned.
- 0.794914 cplx_x(379) → enzyme_TAGAH1801819Z18111Z_rev. enzymeForm_TAGAH1801819Z18111Z_rev_cplx_x(379), no gene assigned.
- 0.794914 cplx_x(379) → enzyme_TAGAH1801819Z1819Z. enzymeForm_TAGAH1801819Z1819Z_cplx_x(379), no gene assigned.
- 0.794914 cplx_x(379) → enzyme_TAGAH1801819Z1819Z_rev. enzymeForm_TAGAH1801819Z1819Z_rev_cplx_x(379), no gene assigned.
- 0.794914 cplx_x(379) → enzyme_TAGAH1801819Z1835Z9Z12Z. enzymeForm_TAGAH1801819Z1835Z9Z12Z_cplx_x(379), no gene assigned.
- 0.794914 cplx_x(379) → enzyme_TAGAH1801819Z1835Z9Z12Z_rev. enzymeForm_TAGAH1801819Z1835Z9Z12Z_rev_cplx_x(379), no gene assigned.
- 0.794914 cplx_x(379) → enzyme_TAGAH1801819Z1845Z9Z12Z15Z. enzymeForm_TAGAH1801819Z1845Z9Z12Z15Z_cplx_x(379), no gene assigned.
- 0.794914 cplx_x(379) → enzyme_TAGAH1801819Z1845Z9Z12Z15Z_rev. enzymeForm_TAGAH1801819Z1845Z9Z12Z15Z_rev_cplx_x(379), no gene assigned.
- protein_Cre07.g322900 → cplx_x(371). cplxForm_x(371), no gene assigned.
- 0.695166 cplx_x(371) → enzyme_DAGAH16018111Z. enzymeForm_DAGAH16018111Z_cplx_x(371), no gene assigned.
- 0.695166 cplx_x(371) → enzyme_DAGAH16018111Z_rev. enzymeForm_DAGAH16018111Z_rev_cplx_x(371), no gene assigned.
- 0.695166 cplx_x(371) → enzyme_DAGAH1601819Z. enzymeForm_DAGAH1601819Z_cplx_x(371), no gene assigned.
- 0.695166 cplx_x(371) → enzyme_DAGAH1601819Z_rev. enzymeForm_DAGAH1601819Z_rev_cplx_x(371), no gene assigned.
- 0.695166 cplx_x(371) → enzyme_DAGAH1801819Z. enzymeForm_DAGAH1801819Z_cplx_x(371), no gene assigned.
- 0.695166 cplx_x(371) → enzyme_DAGAH1801819Z_rev. enzymeForm_DAGAH1801819Z_rev_cplx_x(371), no gene assigned.
- 0.695166 cplx_x(371) → enzyme_DAGAH18111Z18111Z. enzymeForm_DAGAH18111Z18111Z_cplx_x(371), no gene assigned.
- 0.695166 cplx_x(371) → enzyme_DAGAH18111Z18111Z_rev. enzymeForm_DAGAH18111Z18111Z_rev_cplx_x(371), no gene assigned.
- 0.695166 cplx_x(371) → enzyme_DAGAH18111Z1819Z. enzymeForm_DAGAH18111Z1819Z_cplx_x(371), no gene assigned.
- 0.695166 cplx_x(371) → enzyme_DAGAH18111Z1819Z_rev. enzymeForm_DAGAH18111Z1819Z_rev_cplx_x(371), no gene assigned.
- 0.695166 cplx_x(371) → enzyme_DAGAH1819Z18111Z. enzymeForm_DAGAH1819Z18111Z_cplx_x(371), no gene assigned.
- 0.695166 cplx_x(371) → enzyme_DAGAH1819Z18111Z_rev. enzymeForm_DAGAH1819Z18111Z_rev_cplx_x(371), no gene assigned.
- 0.695166 cplx_x(371) → enzyme_DAGAH1819Z1819Z. enzymeForm_DAGAH1819Z1819Z_cplx_x(371), no gene assigned.
- 0.695166 cplx_x(371) → enzyme_DAGAH1819Z1819Z_rev. enzymeForm_DAGAH1819Z1819Z_rev_cplx_x(371), no gene assigned.
- 0.695166 cplx_x(371) → enzyme_TAGAH16018111Z160. enzymeForm_TAGAH16018111Z160_cplx_x(371), no gene assigned.
- 0.695166 cplx_x(371) → enzyme_TAGAH16018111Z160_rev. enzymeForm_TAGAH16018111Z160_rev_cplx_x(371), no gene assigned.
- 0.695166 cplx_x(371) → enzyme_TAGAH16018111Z180. enzymeForm_TAGAH16018111Z180_cplx_x(371), no gene assigned.
- 0.695166 cplx_x(371) → enzyme_TAGAH16018111Z180_rev. enzymeForm_TAGAH16018111Z180_rev_cplx_x(371), no gene assigned.
- 0.695166 cplx_x(371) → enzyme_TAGAH16018111Z18111Z. enzymeForm_TAGAH16018111Z18111Z_cplx_x(371), no gene assigned.
- 0.695166 cplx_x(371) → enzyme_TAGAH16018111Z18111Z_rev. enzymeForm_TAGAH16018111Z18111Z_rev_cplx_x(371), no gene assigned.
- 0.695166 cplx_x(371) → enzyme_TAGAH16018111Z1819Z. enzymeForm_TAGAH16018111Z1819Z_cplx_x(371), no gene assigned.
- 0.695166 cplx_x(371) → enzyme_TAGAH16018111Z1819Z_rev. enzymeForm_TAGAH16018111Z1819Z_rev_cplx_x(371), no gene assigned.
- 0.695166 cplx_x(371) → enzyme_TAGAH16018111Z1835Z9Z12Z. enzymeForm_TAGAH16018111Z1835Z9Z12Z_cplx_x(371), no gene assigned.
- 0.695166 cplx_x(371) → enzyme_TAGAH16018111Z1835Z9Z12Z_rev. enzymeForm_TAGAH16018111Z1835Z9Z12Z_rev_cplx_x(371), no gene assigned.
- 0.695166 cplx_x(371) → enzyme_TAGAH16018111Z1845Z9Z12Z15Z. enzymeForm_TAGAH16018111Z1845Z9Z12Z15Z_cplx_x(371), no gene assigned.
- 0.695166 cplx_x(371) → enzyme_TAGAH16018111Z1845Z9Z12Z15Z_rev. enzymeForm_TAGAH16018111Z1845Z9Z12Z15Z_rev_cplx_x(371), no gene assigned.
- 0.695166 cplx_x(371) → enzyme_TAGAH1601819Z160. enzymeForm_TAGAH1601819Z160_cplx_x(371), no gene assigned.
- 0.695166 cplx_x(371) → enzyme_TAGAH1601819Z160_rev. enzymeForm_TAGAH1601819Z160_rev_cplx_x(371), no gene assigned.
- 0.695166 cplx_x(371) → enzyme_TAGAH1601819Z180. enzymeForm_TAGAH1601819Z180_cplx_x(371), no gene assigned.
- 0.695166 cplx_x(371) → enzyme_TAGAH1601819Z180_rev. enzymeForm_TAGAH1601819Z180_rev_cplx_x(371), no gene assigned.
- 0.695166 cplx_x(371) → enzyme_TAGAH1601819Z18111Z. enzymeForm_TAGAH1601819Z18111Z_cplx_x(371), no gene assigned.
- 0.695166 cplx_x(371) → enzyme_TAGAH1601819Z18111Z_rev. enzymeForm_TAGAH1601819Z18111Z_rev_cplx_x(371), no gene assigned.
- 0.695166 cplx_x(371) → enzyme_TAGAH1601819Z1819Z. enzymeForm_TAGAH1601819Z1819Z_cplx_x(371), no gene assigned.
- 0.695166 cplx_x(371) → enzyme_TAGAH1601819Z1819Z_rev. enzymeForm_TAGAH1601819Z1819Z_rev_cplx_x(371), no gene assigned.
- 0.695166 cplx_x(371) → enzyme_TAGAH1601819Z1835Z9Z12Z. enzymeForm_TAGAH1601819Z1835Z9Z12Z_cplx_x(371), no gene assigned.
- 0.695166 cplx_x(371) → enzyme_TAGAH1601819Z1835Z9Z12Z_rev. enzymeForm_TAGAH1601819Z1835Z9Z12Z_rev_cplx_x(371), no gene assigned.
- 0.695166 cplx_x(371) → enzyme_TAGAH1601819Z1845Z9Z12Z15Z. enzymeForm_TAGAH1601819Z1845Z9Z12Z15Z_cplx_x(371), no gene assigned.
- 0.695166 cplx_x(371) → enzyme_TAGAH1601819Z1845Z9Z12Z15Z_rev. enzymeForm_TAGAH1601819Z1845Z9Z12Z15Z_rev_cplx_x(371), no gene assigned.
- 0.695166 cplx_x(371) → enzyme_TAGAH1801819Z160. enzymeForm_TAGAH1801819Z160_cplx_x(371), no gene assigned.
- 0.695166 cplx_x(371) → enzyme_TAGAH1801819Z160_rev. enzymeForm_TAGAH1801819Z160_rev_cplx_x(371), no gene assigned.
- 0.695166 cplx_x(371) → enzyme_TAGAH1801819Z180. enzymeForm_TAGAH1801819Z180_cplx_x(371), no gene assigned.
- 0.695166 cplx_x(371) → enzyme_TAGAH1801819Z180_rev. enzymeForm_TAGAH1801819Z180_rev_cplx_x(371), no gene assigned.
- 0.695166 cplx_x(371) → enzyme_TAGAH1801819Z18111Z. enzymeForm_TAGAH1801819Z18111Z_cplx_x(371), no gene assigned.
- 0.695166 cplx_x(371) → enzyme_TAGAH1801819Z18111Z_rev. enzymeForm_TAGAH1801819Z18111Z_rev_cplx_x(371), no gene assigned.
- 0.695166 cplx_x(371) → enzyme_TAGAH1801819Z1819Z. enzymeForm_TAGAH1801819Z1819Z_cplx_x(371), no gene assigned.
- 0.695166 cplx_x(371) → enzyme_TAGAH1801819Z1819Z_rev. enzymeForm_TAGAH1801819Z1819Z_rev_cplx_x(371), no gene assigned.
- 0.695166 cplx_x(371) → enzyme_TAGAH1801819Z1835Z9Z12Z. enzymeForm_TAGAH1801819Z1835Z9Z12Z_cplx_x(371), no gene assigned.
- 0.695166 cplx_x(371) → enzyme_TAGAH1801819Z1835Z9Z12Z_rev. enzymeForm_TAGAH1801819Z1835Z9Z12Z_rev_cplx_x(371), no gene assigned.
- 0.695166 cplx_x(371) → enzyme_TAGAH1801819Z1845Z9Z12Z15Z. enzymeForm_TAGAH1801819Z1845Z9Z12Z15Z_cplx_x(371), no gene assigned.
- 0.695166 cplx_x(371) → enzyme_TAGAH1801819Z1845Z9Z12Z15Z_rev. enzymeForm_TAGAH1801819Z1845Z9Z12Z15Z_rev_cplx_x(371), no gene assigned.
- protein_Cre07.g312400 → cplx_x(380). cplxForm_x(380), no gene assigned.
- 0.608157 cplx_x(380) → enzyme_DAGK16018111Z. enzymeForm_DAGK16018111Z_cplx_x(380), no gene assigned.
- 0.608157 cplx_x(380) → enzyme_DAGK16018111Z_rev. enzymeForm_DAGK16018111Z_rev_cplx_x(380), no gene assigned.
- 0.608157 cplx_x(380) → enzyme_DAGK1601819Z. enzymeForm_DAGK1601819Z_cplx_x(380), no gene assigned.
- 0.608157 cplx_x(380) → enzyme_DAGK1601819Z_rev. enzymeForm_DAGK1601819Z_rev_cplx_x(380), no gene assigned.
- 0.608157 cplx_x(380) → enzyme_DAGK1801819Z. enzymeForm_DAGK1801819Z_cplx_x(380), no gene assigned.
- 0.608157 cplx_x(380) → enzyme_DAGK1801819Z_rev. enzymeForm_DAGK1801819Z_rev_cplx_x(380), no gene assigned.
- 0.608157 cplx_x(380) → enzyme_DAGK181. enzymeForm_DAGK181_cplx_x(380), no gene assigned.
- 0.608157 cplx_x(380) → enzyme_DAGK181_rev. enzymeForm_DAGK181_rev_cplx_x(380), no gene assigned.
- 0.608157 cplx_x(380) → enzyme_DAGK18111Z1819Z. enzymeForm_DAGK18111Z1819Z_cplx_x(380), no gene assigned.
- 0.608157 cplx_x(380) → enzyme_DAGK18111Z1819Z_rev. enzymeForm_DAGK18111Z1819Z_rev_cplx_x(380), no gene assigned.
- 0.608157 cplx_x(380) → enzyme_DAGK1819Z18111Z. enzymeForm_DAGK1819Z18111Z_cplx_x(380), no gene assigned.
- 0.608157 cplx_x(380) → enzyme_DAGK1819Z18111Z_rev. enzymeForm_DAGK1819Z18111Z_rev_cplx_x(380), no gene assigned.
- 0.608157 cplx_x(380) → enzyme_DAGK1819Z1819Z. enzymeForm_DAGK1819Z1819Z_cplx_x(380), no gene assigned.
- 0.608157 cplx_x(380) → enzyme_DAGK1819Z1819Z_rev. enzymeForm_DAGK1819Z1819Z_rev_cplx_x(380), no gene assigned.
- protein_Cre07.g325550 → cplx_x(381). cplxForm_x(381), no gene assigned.
- 0.901289 cplx_x(381) → enzyme_DAGK16018111Z. enzymeForm_DAGK16018111Z_cplx_x(381), no gene assigned.
- 0.901289 cplx_x(381) → enzyme_DAGK16018111Z_rev. enzymeForm_DAGK16018111Z_rev_cplx_x(381), no gene assigned.
- 0.901289 cplx_x(381) → enzyme_DAGK1601819Z. enzymeForm_DAGK1601819Z_cplx_x(381), no gene assigned.
- 0.901289 cplx_x(381) → enzyme_DAGK1601819Z_rev. enzymeForm_DAGK1601819Z_rev_cplx_x(381), no gene assigned.
- 0.901289 cplx_x(381) → enzyme_DAGK1801819Z. enzymeForm_DAGK1801819Z_cplx_x(381), no gene assigned.
- 0.901289 cplx_x(381) → enzyme_DAGK1801819Z_rev. enzymeForm_DAGK1801819Z_rev_cplx_x(381), no gene assigned.
- 0.901289 cplx_x(381) → enzyme_DAGK181. enzymeForm_DAGK181_cplx_x(381), no gene assigned.
- 0.901289 cplx_x(381) → enzyme_DAGK181_rev. enzymeForm_DAGK181_rev_cplx_x(381), no gene assigned.
- 0.901289 cplx_x(381) → enzyme_DAGK18111Z1819Z. enzymeForm_DAGK18111Z1819Z_cplx_x(381), no gene assigned.
- 0.901289 cplx_x(381) → enzyme_DAGK18111Z1819Z_rev. enzymeForm_DAGK18111Z1819Z_rev_cplx_x(381), no gene assigned.
- 0.901289 cplx_x(381) → enzyme_DAGK1819Z18111Z. enzymeForm_DAGK1819Z18111Z_cplx_x(381), no gene assigned.
- 0.901289 cplx_x(381) → enzyme_DAGK1819Z18111Z_rev. enzymeForm_DAGK1819Z18111Z_rev_cplx_x(381), no gene assigned.
- 0.901289 cplx_x(381) → enzyme_DAGK1819Z1819Z. enzymeForm_DAGK1819Z1819Z_cplx_x(381), no gene assigned.
- 0.901289 cplx_x(381) → enzyme_DAGK1819Z1819Z_rev. enzymeForm_DAGK1819Z1819Z_rev_cplx_x(381), no gene assigned.
- protein_Cre10.g453600 → cplx_x(385). cplxForm_x(385), no gene assigned.
- 1.24027 cplx_x(385) → enzyme_DGTSD5DS1601835Z9Z12Z. enzymeForm_DGTSD5DS1601835Z9Z12Z_cplx_x(385), no gene assigned.
- 1.24027 cplx_x(385) → enzyme_DGTSD5DS1601835Z9Z12Z_rev. enzymeForm_DGTSD5DS1601835Z9Z12Z_rev_cplx_x(385), no gene assigned.
- 1.24027 cplx_x(385) → enzyme_DGTSD5DS18111Z1835Z9Z12Z. enzymeForm_DGTSD5DS18111Z1835Z9Z12Z_cplx_x(385), no gene assigned.
- 1.24027 cplx_x(385) → enzyme_DGTSD5DS18111Z1835Z9Z12Z_rev. enzymeForm_DGTSD5DS18111Z1835Z9Z12Z_rev_cplx_x(385), no gene assigned.
- 1.24027 cplx_x(385) → enzyme_DGTSD5DS1819Z1835Z9Z12Z. enzymeForm_DGTSD5DS1819Z1835Z9Z12Z_cplx_x(385), no gene assigned.
- 1.24027 cplx_x(385) → enzyme_DGTSD5DS1819Z1835Z9Z12Z_rev. enzymeForm_DGTSD5DS1819Z1835Z9Z12Z_rev_cplx_x(385), no gene assigned.
- 1.24027 cplx_x(385) → enzyme_DGTSD5DS1829Z12Z1835Z9Z12Z. enzymeForm_DGTSD5DS1829Z12Z1835Z9Z12Z_cplx_x(385), no gene assigned.
- 1.24027 cplx_x(385) → enzyme_DGTSD5DS1829Z12Z1835Z9Z12Z_rev. enzymeForm_DGTSD5DS1829Z12Z1835Z9Z12Z_rev_cplx_x(385), no gene assigned.
- 1.24027 cplx_x(385) → enzyme_PED5DS1801835Z9Z12Z. enzymeForm_PED5DS1801835Z9Z12Z_cplx_x(385), no gene assigned.
- 1.24027 cplx_x(385) → enzyme_PED5DS1801835Z9Z12Z_rev. enzymeForm_PED5DS1801835Z9Z12Z_rev_cplx_x(385), no gene assigned.
- 1.24027 cplx_x(385) → enzyme_PED5DS18111Z1835Z9Z12Z. enzymeForm_PED5DS18111Z1835Z9Z12Z_cplx_x(385), no gene assigned.
- 1.24027 cplx_x(385) → enzyme_PED5DS18111Z1835Z9Z12Z_rev. enzymeForm_PED5DS18111Z1835Z9Z12Z_rev_cplx_x(385), no gene assigned.
- 1.24027 cplx_x(385) → enzyme_PED5DS1819Z1835Z9Z12Z. enzymeForm_PED5DS1819Z1835Z9Z12Z_cplx_x(385), no gene assigned.
- 1.24027 cplx_x(385) → enzyme_PED5DS1819Z1835Z9Z12Z_rev. enzymeForm_PED5DS1819Z1835Z9Z12Z_rev_cplx_x(385), no gene assigned.
- protein_Cre06.g273250 → cplx_x(386). cplxForm_x(386), no gene assigned.
- 1.28318 cplx_x(386) → enzyme_G3PAT160. enzymeForm_G3PAT160_cplx_x(386), no gene assigned.
- 1.28318 cplx_x(386) → enzyme_G3PAT160_rev. enzymeForm_G3PAT160_rev_cplx_x(386), no gene assigned.
- 1.28318 cplx_x(386) → enzyme_G3PAT180. enzymeForm_G3PAT180_cplx_x(386), no gene assigned.
- 1.28318 cplx_x(386) → enzyme_G3PAT180_rev. enzymeForm_G3PAT180_rev_cplx_x(386), no gene assigned.
- 1.28318 cplx_x(386) → enzyme_G3PAT181. enzymeForm_G3PAT181_cplx_x(386), no gene assigned.
- 1.28318 cplx_x(386) → enzyme_G3PAT181_rev. enzymeForm_G3PAT181_rev_cplx_x(386), no gene assigned.
- 1.28318 cplx_x(386) → enzyme_G3PAT1819Z. enzymeForm_G3PAT1819Z_cplx_x(386), no gene assigned.
- 1.28318 cplx_x(386) → enzyme_G3PAT1819Z_rev. enzymeForm_G3PAT1819Z_rev_cplx_x(386), no gene assigned.
- 1.28318 cplx_x(386) → enzyme_@Chl_dhag3psynth_chl. enzymeForm_@Chl_dhag3psynth_chl_cplx_x(386), no gene assigned.
- 1.28318 cplx_x(386) → enzyme_@Chl_dhag3psynth_chl_rev. enzymeForm_@Chl_dhag3psynth_chl_rev_cplx_x(386), no gene assigned.
- protein_Cre04.g224150 → cplx_x(388). cplxForm_x(388), no gene assigned.
- 1.00902 cplx_x(388) → enzyme_GLYK. enzymeForm_GLYK_cplx_x(388), no gene assigned.
- 1.00902 cplx_x(388) → enzyme_GLYK_rev. enzymeForm_GLYK_rev_cplx_x(388), no gene assigned.
- protein_Cre01.g028250 → cplx_x(389). cplxForm_x(389), no gene assigned.
- 1.69432 cplx_x(389) → enzyme_MAGAH160. enzymeForm_MAGAH160_cplx_x(389), no gene assigned.
- 1.69432 cplx_x(389) → enzyme_MAGAH160_rev. enzymeForm_MAGAH160_rev_cplx_x(389), no gene assigned.
- 1.69432 cplx_x(389) → enzyme_MAGAH180. enzymeForm_MAGAH180_cplx_x(389), no gene assigned.
- 1.69432 cplx_x(389) → enzyme_MAGAH180_rev. enzymeForm_MAGAH180_rev_cplx_x(389), no gene assigned.
- 1.69432 cplx_x(389) → enzyme_MAGAH18111Z. enzymeForm_MAGAH18111Z_cplx_x(389), no gene assigned.
- 1.69432 cplx_x(389) → enzyme_MAGAH18111Z_rev. enzymeForm_MAGAH18111Z_rev_cplx_x(389), no gene assigned.
- 1.69432 cplx_x(389) → enzyme_MAGAH1819Z. enzymeForm_MAGAH1819Z_cplx_x(389), no gene assigned.
- 1.69432 cplx_x(389) → enzyme_MAGAH1819Z_rev. enzymeForm_MAGAH1819Z_rev_cplx_x(389), no gene assigned.
- protein_Cre01.g038900 → cplx_x(390). cplxForm_x(390), no gene assigned.
- 1.81823 cplx_x(390) → enzyme_MAGAH160. enzymeForm_MAGAH160_cplx_x(390), no gene assigned.
- 1.81823 cplx_x(390) → enzyme_MAGAH160_rev. enzymeForm_MAGAH160_rev_cplx_x(390), no gene assigned.
- 1.81823 cplx_x(390) → enzyme_MAGAH180. enzymeForm_MAGAH180_cplx_x(390), no gene assigned.
- 1.81823 cplx_x(390) → enzyme_MAGAH180_rev. enzymeForm_MAGAH180_rev_cplx_x(390), no gene assigned.
- 1.81823 cplx_x(390) → enzyme_MAGAH18111Z. enzymeForm_MAGAH18111Z_cplx_x(390), no gene assigned.
- 1.81823 cplx_x(390) → enzyme_MAGAH18111Z_rev. enzymeForm_MAGAH18111Z_rev_cplx_x(390), no gene assigned.
- 1.81823 cplx_x(390) → enzyme_MAGAH1819Z. enzymeForm_MAGAH1819Z_cplx_x(390), no gene assigned.
- 1.81823 cplx_x(390) → enzyme_MAGAH1819Z_rev. enzymeForm_MAGAH1819Z_rev_cplx_x(390), no gene assigned.
- protein_Cre02.g106400 → cplx_x(395). cplxForm_x(395), no gene assigned.
- 0.751793 cplx_x(395) → enzyme_PLDAGAT16018111Z1601. enzymeForm_PLDAGAT16018111Z1601_cplx_x(395), no gene assigned.
- 0.751793 cplx_x(395) → enzyme_PLDAGAT16018111Z1601_rev. enzymeForm_PLDAGAT16018111Z1601_rev_cplx_x(395), no gene assigned.
- 0.751793 cplx_x(395) → enzyme_PLDAGAT16018111Z1602. enzymeForm_PLDAGAT16018111Z1602_cplx_x(395), no gene assigned.
- 0.751793 cplx_x(395) → enzyme_PLDAGAT16018111Z1602_rev. enzymeForm_PLDAGAT16018111Z1602_rev_cplx_x(395), no gene assigned.
- 0.751793 cplx_x(395) → enzyme_PLDAGAT16018111Z18111Z1. enzymeForm_PLDAGAT16018111Z18111Z1_cplx_x(395), no gene assigned.
- 0.751793 cplx_x(395) → enzyme_PLDAGAT16018111Z18111Z1_rev. enzymeForm_PLDAGAT16018111Z18111Z1_rev_cplx_x(395), no gene assigned.
- 0.751793 cplx_x(395) → enzyme_PLDAGAT16018111Z18111Z2. enzymeForm_PLDAGAT16018111Z18111Z2_cplx_x(395), no gene assigned.
- 0.751793 cplx_x(395) → enzyme_PLDAGAT16018111Z18111Z2_rev. enzymeForm_PLDAGAT16018111Z18111Z2_rev_cplx_x(395), no gene assigned.
- 0.751793 cplx_x(395) → enzyme_PLDAGAT16018111Z18111Z3. enzymeForm_PLDAGAT16018111Z18111Z3_cplx_x(395), no gene assigned.
- 0.751793 cplx_x(395) → enzyme_PLDAGAT16018111Z18111Z3_rev. enzymeForm_PLDAGAT16018111Z18111Z3_rev_cplx_x(395), no gene assigned.
- 0.751793 cplx_x(395) → enzyme_PLDAGAT16018111Z1819Z1. enzymeForm_PLDAGAT16018111Z1819Z1_cplx_x(395), no gene assigned.
- 0.751793 cplx_x(395) → enzyme_PLDAGAT16018111Z1819Z1_rev. enzymeForm_PLDAGAT16018111Z1819Z1_rev_cplx_x(395), no gene assigned.
- 0.751793 cplx_x(395) → enzyme_PLDAGAT16018111Z1819Z2. enzymeForm_PLDAGAT16018111Z1819Z2_cplx_x(395), no gene assigned.
- 0.751793 cplx_x(395) → enzyme_PLDAGAT16018111Z1819Z2_rev. enzymeForm_PLDAGAT16018111Z1819Z2_rev_cplx_x(395), no gene assigned.
- 0.751793 cplx_x(395) → enzyme_PLDAGAT16018111Z1819Z3. enzymeForm_PLDAGAT16018111Z1819Z3_cplx_x(395), no gene assigned.
- 0.751793 cplx_x(395) → enzyme_PLDAGAT16018111Z1819Z3_rev. enzymeForm_PLDAGAT16018111Z1819Z3_rev_cplx_x(395), no gene assigned.
- 0.751793 cplx_x(395) → enzyme_PLDAGAT16018111Z1819Z4. enzymeForm_PLDAGAT16018111Z1819Z4_cplx_x(395), no gene assigned.
- 0.751793 cplx_x(395) → enzyme_PLDAGAT16018111Z1819Z4_rev. enzymeForm_PLDAGAT16018111Z1819Z4_rev_cplx_x(395), no gene assigned.
- 0.751793 cplx_x(395) → enzyme_PLDAGAT1601819Z1601. enzymeForm_PLDAGAT1601819Z1601_cplx_x(395), no gene assigned.
- 0.751793 cplx_x(395) → enzyme_PLDAGAT1601819Z1601_rev. enzymeForm_PLDAGAT1601819Z1601_rev_cplx_x(395), no gene assigned.
- 0.751793 cplx_x(395) → enzyme_PLDAGAT1601819Z1602. enzymeForm_PLDAGAT1601819Z1602_cplx_x(395), no gene assigned.
- 0.751793 cplx_x(395) → enzyme_PLDAGAT1601819Z1602_rev. enzymeForm_PLDAGAT1601819Z1602_rev_cplx_x(395), no gene assigned.
- 0.751793 cplx_x(395) → enzyme_PLDAGAT1601819Z18111Z1. enzymeForm_PLDAGAT1601819Z18111Z1_cplx_x(395), no gene assigned.
- 0.751793 cplx_x(395) → enzyme_PLDAGAT1601819Z18111Z1_rev. enzymeForm_PLDAGAT1601819Z18111Z1_rev_cplx_x(395), no gene assigned.
- 0.751793 cplx_x(395) → enzyme_PLDAGAT1601819Z18111Z2. enzymeForm_PLDAGAT1601819Z18111Z2_cplx_x(395), no gene assigned.
- 0.751793 cplx_x(395) → enzyme_PLDAGAT1601819Z18111Z2_rev. enzymeForm_PLDAGAT1601819Z18111Z2_rev_cplx_x(395), no gene assigned.
- 0.751793 cplx_x(395) → enzyme_PLDAGAT1601819Z18111Z3. enzymeForm_PLDAGAT1601819Z18111Z3_cplx_x(395), no gene assigned.
- 0.751793 cplx_x(395) → enzyme_PLDAGAT1601819Z18111Z3_rev. enzymeForm_PLDAGAT1601819Z18111Z3_rev_cplx_x(395), no gene assigned.
- 0.751793 cplx_x(395) → enzyme_PLDAGAT1601819Z1819Z1. enzymeForm_PLDAGAT1601819Z1819Z1_cplx_x(395), no gene assigned.
- 0.751793 cplx_x(395) → enzyme_PLDAGAT1601819Z1819Z1_rev. enzymeForm_PLDAGAT1601819Z1819Z1_rev_cplx_x(395), no gene assigned.
- 0.751793 cplx_x(395) → enzyme_PLDAGAT1601819Z1819Z2. enzymeForm_PLDAGAT1601819Z1819Z2_cplx_x(395), no gene assigned.
- 0.751793 cplx_x(395) → enzyme_PLDAGAT1601819Z1819Z2_rev. enzymeForm_PLDAGAT1601819Z1819Z2_rev_cplx_x(395), no gene assigned.
- 0.751793 cplx_x(395) → enzyme_PLDAGAT1601819Z1819Z3. enzymeForm_PLDAGAT1601819Z1819Z3_cplx_x(395), no gene assigned.
- 0.751793 cplx_x(395) → enzyme_PLDAGAT1601819Z1819Z3_rev. enzymeForm_PLDAGAT1601819Z1819Z3_rev_cplx_x(395), no gene assigned.
- 0.751793 cplx_x(395) → enzyme_PLDAGAT1601819Z1819Z4. enzymeForm_PLDAGAT1601819Z1819Z4_cplx_x(395), no gene assigned.
- 0.751793 cplx_x(395) → enzyme_PLDAGAT1601819Z1819Z4_rev. enzymeForm_PLDAGAT1601819Z1819Z4_rev_cplx_x(395), no gene assigned.
- 0.751793 cplx_x(395) → enzyme_PLDAGAT1801819Z1601. enzymeForm_PLDAGAT1801819Z1601_cplx_x(395), no gene assigned.
- 0.751793 cplx_x(395) → enzyme_PLDAGAT1801819Z1601_rev. enzymeForm_PLDAGAT1801819Z1601_rev_cplx_x(395), no gene assigned.
- 0.751793 cplx_x(395) → enzyme_PLDAGAT1801819Z1602. enzymeForm_PLDAGAT1801819Z1602_cplx_x(395), no gene assigned.
- 0.751793 cplx_x(395) → enzyme_PLDAGAT1801819Z1602_rev. enzymeForm_PLDAGAT1801819Z1602_rev_cplx_x(395), no gene assigned.
- 0.751793 cplx_x(395) → enzyme_PLDAGAT1801819Z18111Z1. enzymeForm_PLDAGAT1801819Z18111Z1_cplx_x(395), no gene assigned.
- 0.751793 cplx_x(395) → enzyme_PLDAGAT1801819Z18111Z1_rev. enzymeForm_PLDAGAT1801819Z18111Z1_rev_cplx_x(395), no gene assigned.
- 0.751793 cplx_x(395) → enzyme_PLDAGAT1801819Z18111Z2. enzymeForm_PLDAGAT1801819Z18111Z2_cplx_x(395), no gene assigned.
- 0.751793 cplx_x(395) → enzyme_PLDAGAT1801819Z18111Z2_rev. enzymeForm_PLDAGAT1801819Z18111Z2_rev_cplx_x(395), no gene assigned.
- 0.751793 cplx_x(395) → enzyme_PLDAGAT1801819Z18111Z3. enzymeForm_PLDAGAT1801819Z18111Z3_cplx_x(395), no gene assigned.
- 0.751793 cplx_x(395) → enzyme_PLDAGAT1801819Z18111Z3_rev. enzymeForm_PLDAGAT1801819Z18111Z3_rev_cplx_x(395), no gene assigned.
- 0.751793 cplx_x(395) → enzyme_PLDAGAT1801819Z1819Z1. enzymeForm_PLDAGAT1801819Z1819Z1_cplx_x(395), no gene assigned.
- 0.751793 cplx_x(395) → enzyme_PLDAGAT1801819Z1819Z1_rev. enzymeForm_PLDAGAT1801819Z1819Z1_rev_cplx_x(395), no gene assigned.
- 0.751793 cplx_x(395) → enzyme_PLDAGAT1801819Z1819Z2. enzymeForm_PLDAGAT1801819Z1819Z2_cplx_x(395), no gene assigned.
- 0.751793 cplx_x(395) → enzyme_PLDAGAT1801819Z1819Z2_rev. enzymeForm_PLDAGAT1801819Z1819Z2_rev_cplx_x(395), no gene assigned.
- protein_Cre17.g707300 → cplx_x(407). cplxForm_x(407), no gene assigned.
- 1.47061 cplx_x(407) → enzyme_1AGPEAT1801819Z. enzymeForm_1AGPEAT1801819Z_cplx_x(407), no gene assigned.
- 1.47061 cplx_x(407) → enzyme_1AGPEAT1801819Z_rev. enzymeForm_1AGPEAT1801819Z_rev_cplx_x(407), no gene assigned.
- 1.47061 cplx_x(407) → enzyme_1AGPEAT1801829Z12Z. enzymeForm_1AGPEAT1801829Z12Z_cplx_x(407), no gene assigned.
- 1.47061 cplx_x(407) → enzyme_1AGPEAT1801829Z12Z_rev. enzymeForm_1AGPEAT1801829Z12Z_rev_cplx_x(407), no gene assigned.
- 1.47061 cplx_x(407) → enzyme_1AGPEAT1801835Z9Z12Z. enzymeForm_1AGPEAT1801835Z9Z12Z_cplx_x(407), no gene assigned.
- 1.47061 cplx_x(407) → enzyme_1AGPEAT1801835Z9Z12Z_rev. enzymeForm_1AGPEAT1801835Z9Z12Z_rev_cplx_x(407), no gene assigned.
- 1.47061 cplx_x(407) → enzyme_1AGPEAT1801845Z9Z12Z15Z. enzymeForm_1AGPEAT1801845Z9Z12Z15Z_cplx_x(407), no gene assigned.
- 1.47061 cplx_x(407) → enzyme_1AGPEAT1801845Z9Z12Z15Z_rev. enzymeForm_1AGPEAT1801845Z9Z12Z15Z_rev_cplx_x(407), no gene assigned.
- 1.47061 cplx_x(407) → enzyme_1AGPEAT18111Z1819Z. enzymeForm_1AGPEAT18111Z1819Z_cplx_x(407), no gene assigned.
- 1.47061 cplx_x(407) → enzyme_1AGPEAT18111Z1819Z_rev. enzymeForm_1AGPEAT18111Z1819Z_rev_cplx_x(407), no gene assigned.
- 1.47061 cplx_x(407) → enzyme_1AGPEAT18111Z1829Z12Z. enzymeForm_1AGPEAT18111Z1829Z12Z_cplx_x(407), no gene assigned.
- 1.47061 cplx_x(407) → enzyme_1AGPEAT18111Z1829Z12Z_rev. enzymeForm_1AGPEAT18111Z1829Z12Z_rev_cplx_x(407), no gene assigned.
- 1.47061 cplx_x(407) → enzyme_1AGPEAT18111Z1835Z9Z12Z. enzymeForm_1AGPEAT18111Z1835Z9Z12Z_cplx_x(407), no gene assigned.
- 1.47061 cplx_x(407) → enzyme_1AGPEAT18111Z1835Z9Z12Z_rev. enzymeForm_1AGPEAT18111Z1835Z9Z12Z_rev_cplx_x(407), no gene assigned.
- 1.47061 cplx_x(407) → enzyme_1AGPEAT18111Z1845Z9Z12Z15Z. enzymeForm_1AGPEAT18111Z1845Z9Z12Z15Z_cplx_x(407), no gene assigned.
- 1.47061 cplx_x(407) → enzyme_1AGPEAT18111Z1845Z9Z12Z15Z_rev. enzymeForm_1AGPEAT18111Z1845Z9Z12Z15Z_rev_cplx_x(407), no gene assigned.
- 1.47061 cplx_x(407) → enzyme_1AGPEAT1819Z1819Z. enzymeForm_1AGPEAT1819Z1819Z_cplx_x(407), no gene assigned.
- 1.47061 cplx_x(407) → enzyme_1AGPEAT1819Z1819Z_rev. enzymeForm_1AGPEAT1819Z1819Z_rev_cplx_x(407), no gene assigned.
- 1.47061 cplx_x(407) → enzyme_1AGPEAT1819Z1829Z12Z. enzymeForm_1AGPEAT1819Z1829Z12Z_cplx_x(407), no gene assigned.
- 1.47061 cplx_x(407) → enzyme_1AGPEAT1819Z1829Z12Z_rev. enzymeForm_1AGPEAT1819Z1829Z12Z_rev_cplx_x(407), no gene assigned.
- 1.47061 cplx_x(407) → enzyme_1AGPEAT1819Z1835Z9Z12Z. enzymeForm_1AGPEAT1819Z1835Z9Z12Z_cplx_x(407), no gene assigned.
- 1.47061 cplx_x(407) → enzyme_1AGPEAT1819Z1835Z9Z12Z_rev. enzymeForm_1AGPEAT1819Z1835Z9Z12Z_rev_cplx_x(407), no gene assigned.
- 1.47061 cplx_x(407) → enzyme_1AGPEAT1819Z1845Z9Z12Z15Z. enzymeForm_1AGPEAT1819Z1845Z9Z12Z15Z_cplx_x(407), no gene assigned.
- 1.47061 cplx_x(407) → enzyme_1AGPEAT1819Z1845Z9Z12Z15Z_rev. enzymeForm_1AGPEAT1819Z1845Z9Z12Z15Z_rev_cplx_x(407), no gene assigned.
- 1.47061 cplx_x(407) → enzyme_1AGPEAT1829Z12Z1835Z9Z12Z. enzymeForm_1AGPEAT1829Z12Z1835Z9Z12Z_cplx_x(407), no gene assigned.
- 1.47061 cplx_x(407) → enzyme_1AGPEAT1829Z12Z1835Z9Z12Z_rev. enzymeForm_1AGPEAT1829Z12Z1835Z9Z12Z_rev_cplx_x(407), no gene assigned.
- 1.47061 cplx_x(407) → enzyme_NanoG0911_chl. enzymeForm_NanoG0911_chl_cplx_x(407), no gene assigned.
- 1.47061 cplx_x(407) → enzyme_NanoG0911_chl_rev. enzymeForm_NanoG0911_chl_rev_cplx_x(407), no gene assigned.
- 1.47061 cplx_x(407) → enzyme_NanoG0912_chl. enzymeForm_NanoG0912_chl_cplx_x(407), no gene assigned.
- 1.47061 cplx_x(407) → enzyme_NanoG0912_chl_rev. enzymeForm_NanoG0912_chl_rev_cplx_x(407), no gene assigned.
- 1.47061 cplx_x(407) → enzyme_NanoG0913_chl. enzymeForm_NanoG0913_chl_cplx_x(407), no gene assigned.
- 1.47061 cplx_x(407) → enzyme_NanoG0913_chl_rev. enzymeForm_NanoG0913_chl_rev_cplx_x(407), no gene assigned.
- 1.47061 cplx_x(407) → enzyme_NanoG0914_chl. enzymeForm_NanoG0914_chl_cplx_x(407), no gene assigned.
- 1.47061 cplx_x(407) → enzyme_NanoG0914_chl_rev. enzymeForm_NanoG0914_chl_rev_cplx_x(407), no gene assigned.
- 1.47061 cplx_x(407) → enzyme_NanoG0959_chl. enzymeForm_NanoG0959_chl_cplx_x(407), no gene assigned.
- 1.47061 cplx_x(407) → enzyme_NanoG0959_chl_rev. enzymeForm_NanoG0959_chl_rev_cplx_x(407), no gene assigned.
- protein_Cre03.g182650 → cplx_x(403). cplxForm_x(403), no gene assigned.
- 1.11892 cplx_x(403) → enzyme_1AGPEAT1801819Z. enzymeForm_1AGPEAT1801819Z_cplx_x(403), no gene assigned.
- 1.11892 cplx_x(403) → enzyme_1AGPEAT1801819Z_rev. enzymeForm_1AGPEAT1801819Z_rev_cplx_x(403), no gene assigned.
- 1.11892 cplx_x(403) → enzyme_1AGPEAT1801829Z12Z. enzymeForm_1AGPEAT1801829Z12Z_cplx_x(403), no gene assigned.
- 1.11892 cplx_x(403) → enzyme_1AGPEAT1801829Z12Z_rev. enzymeForm_1AGPEAT1801829Z12Z_rev_cplx_x(403), no gene assigned.
- 1.11892 cplx_x(403) → enzyme_1AGPEAT1801835Z9Z12Z. enzymeForm_1AGPEAT1801835Z9Z12Z_cplx_x(403), no gene assigned.
- 1.11892 cplx_x(403) → enzyme_1AGPEAT1801835Z9Z12Z_rev. enzymeForm_1AGPEAT1801835Z9Z12Z_rev_cplx_x(403), no gene assigned.
- 1.11892 cplx_x(403) → enzyme_1AGPEAT1801845Z9Z12Z15Z. enzymeForm_1AGPEAT1801845Z9Z12Z15Z_cplx_x(403), no gene assigned.
- 1.11892 cplx_x(403) → enzyme_1AGPEAT1801845Z9Z12Z15Z_rev. enzymeForm_1AGPEAT1801845Z9Z12Z15Z_rev_cplx_x(403), no gene assigned.
- 1.11892 cplx_x(403) → enzyme_1AGPEAT18111Z1819Z. enzymeForm_1AGPEAT18111Z1819Z_cplx_x(403), no gene assigned.
- 1.11892 cplx_x(403) → enzyme_1AGPEAT18111Z1819Z_rev. enzymeForm_1AGPEAT18111Z1819Z_rev_cplx_x(403), no gene assigned.
- 1.11892 cplx_x(403) → enzyme_1AGPEAT18111Z1829Z12Z. enzymeForm_1AGPEAT18111Z1829Z12Z_cplx_x(403), no gene assigned.
- 1.11892 cplx_x(403) → enzyme_1AGPEAT18111Z1829Z12Z_rev. enzymeForm_1AGPEAT18111Z1829Z12Z_rev_cplx_x(403), no gene assigned.
- 1.11892 cplx_x(403) → enzyme_1AGPEAT18111Z1835Z9Z12Z. enzymeForm_1AGPEAT18111Z1835Z9Z12Z_cplx_x(403), no gene assigned.
- 1.11892 cplx_x(403) → enzyme_1AGPEAT18111Z1835Z9Z12Z_rev. enzymeForm_1AGPEAT18111Z1835Z9Z12Z_rev_cplx_x(403), no gene assigned.
- 1.11892 cplx_x(403) → enzyme_1AGPEAT18111Z1845Z9Z12Z15Z. enzymeForm_1AGPEAT18111Z1845Z9Z12Z15Z_cplx_x(403), no gene assigned.
- 1.11892 cplx_x(403) → enzyme_1AGPEAT18111Z1845Z9Z12Z15Z_rev. enzymeForm_1AGPEAT18111Z1845Z9Z12Z15Z_rev_cplx_x(403), no gene assigned.
- 1.11892 cplx_x(403) → enzyme_1AGPEAT1819Z1819Z. enzymeForm_1AGPEAT1819Z1819Z_cplx_x(403), no gene assigned.
- 1.11892 cplx_x(403) → enzyme_1AGPEAT1819Z1819Z_rev. enzymeForm_1AGPEAT1819Z1819Z_rev_cplx_x(403), no gene assigned.
- 1.11892 cplx_x(403) → enzyme_1AGPEAT1819Z1829Z12Z. enzymeForm_1AGPEAT1819Z1829Z12Z_cplx_x(403), no gene assigned.
- 1.11892 cplx_x(403) → enzyme_1AGPEAT1819Z1829Z12Z_rev. enzymeForm_1AGPEAT1819Z1829Z12Z_rev_cplx_x(403), no gene assigned.